One subsystem of mbry_add_from_modelseed_5 (xinlia/BuildGEM), a genome-scale metabolic model of Methylocystis bryophila: 63 reactions.
The model file names no subsystems; reactions are grouped by the subsystem or pathway that their identifiers have in BiGG, VMH, KEGG or MetaCyc, so a group may be only a fragment of its pathway.

1. 2'-Deoxyguanosine 5'-diphosphate:oxidized-thioredoxin 2'-oxidoreductase, EC 1.17.4.1
   GDP + trdrd => dGDP + trdox + H2O  (cytosol)

2. ATP:(d)GMP phosphotransferase, EC 2.7.4.12, 2.7.4.8
   dGMP + ATP + H+ <=> ADP + dGDP  (cytosol)

3. ATP:dGDP phosphotransferase, EC 2.7.4.6
   ATP + dGDP <=> dGTP + ADP  (cytosol)

4. dGTP triphosphohydrolase, EC 3.1.5.1
   H2O + dGTP => Triphosphate + H+ + Deoxyguanosine  (cytosol)

5. 2'-Deoxyguanosine 5'-monophosphate phosphohydrolase, EC 3.1.3.5
   H2O + dGMP <=> Deoxyguanosine + Phosphate  (cytosol)

6. 5-Phospho-D-ribosylamine:glycine ligase (ADP-forming), EC 6.3.4.13
   Glycine + ATP + 5-Phosphoribosylamine => GAR + ADP + Phosphate + H+  (cytosol)

7. 10-Formyltetrahydrofolate:5'-phosphoribosylglycinamide formyltransferase, EC 2.1.2.2
   10-Formyltetrahydrofolate + GAR => Tetrahydrofolate + N-Formyl-GAR + H+  (cytosol)

8. 5'-Phosphoribosylformylglycinamide:L-glutamine amido-ligase (ADP-forming), EC 6.3.5.3
   H2O + ATP + L-Glutamine + N-Formyl-GAR => ADP + Phosphate + L-Glutamate + H+ + 5'-Phosphoribosylformylglycinamidine  (cytosol)

9. 5-phosphoribosylamine:diphosphate phospho-alpha-D-ribosyltransferase (glutamate-amidating), EC 2.4.2.14
   5-Phosphoribosylamine + PPi + L-Glutamate + H+ => H2O + L-Glutamine + PRPP  (cytosol)

10. Xanthosine-5'-phosphate:L-glutamine amido-ligase (AMP-forming), EC 6.3.5.2
   H2O + ATP + L-Glutamine + XMP => PPi + AMP + L-Glutamate + 3 H+ + GMP  (cytosol)

11. Guanosine 5'-monophosphate phosphohydrolase, EC 3.1.3.5
   H2O + GMP => Guanosine + Phosphate  (cytosol)

12. guanosine:phosphate alpha-D-ribosyltransferase, EC 2.4.2.1, 2.4.2.15
   Phosphate + Guanosine <=> Guanine + Ribose 1-phosphate  (cytosol)

13. Guanine aminohydrolase, EC 3.5.4.3
   H2O + H+ + Guanine => NH3 + XAN  (cytosol)

14. Adenosine:phosphate alpha-D-ribosyltransferase, EC 2.4.2.1
   Phosphate + Adenosine <=> Adenine + Ribose 1-phosphate  (cytosol)

15. AMP:diphosphate phospho-D-ribosyltransferase, EC 2.4.2.7, 2.4.2.8
   PPi + AMP + H+ <=> Adenine + PRPP  (cytosol)

16. 1-(5'-Phosphoribosyl)-5-amino-4-imidazolecarboxamide:pyrophosphate phosphoribosyltransferase, EC 2.4.2.7
   PPi + H+ + AICAR <=> 5-Amino-4-imidazolecarboxyamide + PRPP  (cytosol)

17. Adenine aminohydrolase, EC 3.5.4.2
   H2O + H+ + Adenine => HYXN + NH3  (cytosol)

18. inosine:phosphate alpha-D-ribosyltransferase, EC 2.4.2.1, 2.4.2.15
   Phosphate + Inosine <=> HYXN + Ribose 1-phosphate  (cytosol)

19. GMP:diphosphate 5-phospho-alpha-D-ribosyltransferase, EC 2.4.2.22, 2.4.2.7, 2.4.2.8
   PPi + H+ + GMP => Guanine + PRPP  (cytosol)

20. ATP:GMP phosphotransferase, EC 2.7.4.8
   ATP + H+ + GMP <=> ADP + GDP  (cytosol)

21. 2-(Formamido)-N1-(5-phosphoribosyl)acetamidine cyclo-ligase (ADP-forming), EC 6.3.3.1
   5'-Phosphoribosylformylglycinamidine + ATP => AIR + ADP + Phosphate + H+  (cytosol)

22. 5-amino-1-(5-phospho-D-ribosyl)imidazole:carbon-dioxide ligase (ADP-forming), EC 6.3.4.18
   ATP + H2CO3 + AIR => 5-phosphoribosyl-5-carboxyaminoimidazole + ADP + Phosphate + 2 H+  (cytosol)

23. 5-carboxyamino-1-(5-phospho-D-ribosyl)imidazole carboxymutase, EC 5.4.99.18
   H+ + 5-phosphoribosyl-5-carboxyaminoimidazole <=> 5'-Phosphoribosyl-4-carboxy-5-aminoimidazole  (cytosol)

24. 1-(5-Phosphoribosyl)-5-amino-4-carboxyimidazole:L-aspartate ligase (ADP-forming), EC 6.3.2.6
   5'-Phosphoribosyl-4-carboxy-5-aminoimidazole + ATP + L-Aspartate <=> ADP + Phosphate + 2 H+ + SAICAR  (cytosol)

25. 1-(5'-Phosphoribosyl)-5-amino-4-(N-succinocarboxamide)-imidazole AMP-lyase, EC 4.3.2.2
   SAICAR <=> Fumarate + AICAR  (cytosol)

26. 10-Formyltetrahydrofolate:5'-phosphoribosyl-5-amino-4-imidazolecarboxamide formyltransferase, EC 2.1.2.3
   AICAR + 10-Formyltetrahydrofolate => FAICAR + Tetrahydrofolate  (cytosol)

27. IMP 1,2-hydrolase (decyclizing), EC 2.1.2.3, 3.5.4.10
   IMP + H2O <=> FAICAR  (cytosol)

28. ATP diphosphate-lyase (cyclizing; 3',5'-cyclic-AMP-forming), EC 4.6.1.1
   ATP <=> cAMP + PPi + H+  (cytosol)

29. Adenosine 3',5'-phosphate 5'-nucleotidohydrolase, EC 3.1.4.17, 3.1.4.53
   H2O + cAMP <=> AMP + H+  (cytosol)

30. 2'-Deoxyadenosine 5'-diphosphate:oxidized-thioredoxin 2'-oxidoreductase, EC 1.17.4.1
   ADP + trdrd => dADP + H2O + trdox  (cytosol)

31. ATP:dAMP phosphotransferase, EC 2.7.4.11, 2.7.4.3
   ATP + H+ + dAMP <=> ADP + dADP  (cytosol)

32. ATP:dADP phosphotransferase, EC 2.7.4.6
   ATP + dADP <=> dATP + ADP  (cytosol)

33. ATP:AMP phosphotransferase, EC 2.7.4.3
   ATP + AMP + H+ <=> 2 ADP  (cytosol)

34. Adenosine 5'-monophosphate phosphohydrolase, EC 3.1.3.5
   H2O + AMP => Adenosine + Phosphate  (cytosol)

35. Adenosine aminohydrolase, EC 3.5.4.4
   H2O + H+ + Adenosine => NH3 + Inosine  (cytosol)

36. 2'-Deoxyadenosine 5'-monophosphate phosphohydrolase, EC 3.1.3.5
   dAMP + H2O <=> Deoxyadenosine + Phosphate  (cytosol)

37. ATP:IDP phosphotransferase, EC 2.7.4.6
   IDP + ATP <=> ITP + ADP  (cytosol)

38. Inosine 5'-triphosphate pyrophosphohydrolase, EC 3.6.1.-, 3.6.1.19, 3.6.1.8
   H2O + ITP => PPi + 2 H+ + IMP  (cytosol)

39. IMP:L-aspartate ligase (GDP-forming), EC 6.3.4.4
   GTP + L-Aspartate + IMP => Phosphate + GDP + 2 H+ + Adenylosuccinate  (cytosol)

40. N6-(1,2-dicarboxyethyl)AMP AMP-lyase (fumarate-forming), EC 4.3.2.2
   Adenylosuccinate => AMP + Fumarate  (cytosol)

41. Inosine 5'-monophosphate phosphohydrolase, EC 3.1.3.5, 3.1.3.99
   H2O + IMP => Inosine + Phosphate  (cytosol)

42. IMP:NAD+ oxidoreductase, EC 1.1.1.205
   H2O + NAD + IMP => XMP + NADH + H+  (cytosol)

43. Xanthosine-5'-phosphate:ammonia ligase (AMP-forming), EC 6.3.4.1, 6.3.5.2
   ATP + NH3 + XMP => GMP + PPi + AMP + 3 H+  (cytosol)

44. XMP:pyrophosphate phosphoribosyltransferase, EC 2.4.2.22, 2.4.2.8
   PPi + H+ + XMP => XAN + PRPP  (cytosol)

45. Xanthosine 5'-phosphate phosphohydrolase, EC 3.1.3.5
   H2O + XMP => Xanthosine + Phosphate  (cytosol)

46. IMP:diphosphate phospho-D-ribosyltransferase, EC 2.4.2.8
   PPi + H+ + IMP => PRPP + HYXN  (cytosol)

47. ATP:GTP 3'-diphosphotransferase, EC 2.7.6.5
   ATP + GTP => AMP + 2 H+ + Guanosine 5'-triphosphate,3'-diphosphate  (cytosol)

48. Guanosine 3'-diphosphate 5'-triphosphate 5'-phosphohydrolase, EC 3.6.1.11, 3.6.1.40
   Guanosine 5'-triphosphate,3'-diphosphate + H2O <=> Phosphate + H+ + Guanosine 3',5'-bis(diphosphate)  (cytosol)

49. guanosine-3',5'-bis(diphosphate) 3'-diphosphohydrolase, EC 3.1.7.2
   Guanosine 3',5'-bis(diphosphate) + H2O <=> PPi + GDP  (cytosol)

50. ATP:sulfate adenylyltransferase, EC 2.7.7.4
   Sulfate + ATP => APS + PPi  (cytosol)

51. ATP:adenylylsulfate 3'-phosphotransferase, EC 2.7.1.25
   ATP + APS => 3-phosphoadenylylsulfate + ADP + H+  (cytosol)

52. XTP pyrophosphohydrolase, EC 3.6.1.-, 3.6.1.19, 3.6.1.66
   XTP + H2O => PPi + 2 H+ + XMP  (cytosol)

53. 2',3'-Cyclic GMP 3'-nucleotidohydrolase, EC 3.1.4.16
   2',3'-Cyclic GMP + H2O => H+ + Gp  (cytosol)

54. Guanosine 3'-phosphate phosphohydrolase, EC 3.1.3.6
   Gp + H2O => Phosphate + Guanosine  (cytosol)

55. 2',3'-Cyclic AMP 3'-nucleotidohydrolase, EC 3.1.4.16
   2',3'-Cyclic AMP + H2O => H+ + 3'-AMP  (cytosol)

56. adenosine 3'-phosphate phosphohydrolase, EC 3.1.3.6
   3'-AMP + H2O => Phosphate + Adenosine  (cytosol)

57. ATP:dIDP phosphotransferase, EC 2.7.4.6
   dIDP + ATP <=> dITP + ADP  (cytosol)

58. 2'-Deoxyinosine-5'-triphosphate pyrophosphohydrolase, EC 3.6.1.-, 3.6.1.19
   H2O + dITP => dIMP + PPi + 2 H+  (cytosol)

59. GTP diphosphate-lyase (cyclizing; 3',5'-cyclic-GMP-forming), EC 4.6.1.1, 4.6.1.2
   GTP => cGMP + PPi + H+  (cytosol)

60. ATP diphosphohydrolase (diphosphate-forming), EC 3.6.1.8
   H2O + ATP => PPi + AMP + 2 H+  (cytosol)

61. GTP diphosphohydrolase (diphosphate-forming), EC 3.6.1.19, 3.6.1.8
   H2O + GTP => PPi + 2 H+ + GMP  (cytosol)

62. ATP:GDP phosphotransferase, EC 2.7.4.6
   ATP + GDP <=> ADP + GTP  (cytosol)

63. ATP:nucleoside-diphosphate phosphotransferase, EC 2.7.4.6
   NDP + ATP <=> NTP + ADP  (cytosol)

Subsystem: Purine metabolism